Path2Models BMID000000141233: Butirosin and neomycin biosynthesis
Organism: Azobacteroides pseudotrichonymphae genomovar. CFP2
1 reaction and 1 gene.
The model assigns no subsystems; reactions are grouped by the KEGG pathway of their KEGG reaction, so a group may be only a fragment of its pathway. Arrows are two-way because the pipeline did not curate directions.

- H(+) + beta-D-glucose 6-phosphate(2-) + ADP ⇌ ATP + D-glucopyranose in the intracellular. ATP:D-glucose 6-phosphotransferase (EC 2.7.1.1, 2.7.1.2), encoded by CFPG_325.